VALINE, LEUCINE, AND ISOLEUCINE METABOLISM in an organism or community that the file does not name
Subsystem of iCHO1766 (KontoravdiLab/Bilevel-strain-design), a genome-scale metabolic model of an organism or community that the file does not name. It holds 37 reactions and 38 genes.

1. L-Isoleucine oxidase, EC 1.4.3.2
   O2 + H2O + L-isoleucine → Ammonium + Hydrogen peroxide + 3-methyl-2-oxopentanoate  (cytosol)

2. isoleucine transaminase, EC 2.6.1.42
   2-Oxoglutarate + L-isoleucine ⇌ L-glutamate(1-) + 3-methyl-2-oxopentanoate  (cytosol)
   Genes: 100763658

3. leucine transaminase, EC 2.6.1.42, 2.6.1.6, 2.6.1.67
   2-Oxoglutarate + L-leucine ⇌ L-glutamate(1-) + 4-methyl-2-oxopentanoate  (cytosol)
   Genes: 100763658

4. RE1266, EC 1.13.11
   O2 + 4-methyl-2-oxopentanoate → CO2 + beta-hydroxy-beta-methylbutyrate  (cytosol)

5. RE2292, EC 1.1.1, 1.1.1.345
   NAD(1-) + (R)-2-hydroxy-4-methylpentanoate ⇌ H+ + NADH(2-) + 4-methyl-2-oxopentanoate  (cytosol)

6. valine transaminase, EC 2.6.1.42, 2.6.1.6
   2-Oxoglutarate + L-valine ⇌ L-glutamate(1-) + 3-methyl-2-oxobutanoate  (cytosol)
   Genes: 100763658

7. Methylmalonyl-CoA decarboxylase, peroxisomal, EC 4.1.1.41, 4.1.1.9
   H+ + (S)-methylmalonyl-CoA(5-) → Propanoyl-CoA + CO2  (peroxisome)
   Genes: 100759191

8. L-3-aminoisobutyrate transaminase, mitochondrial, EC 2.6.1.40
   L-glutamate(1-) + 2-methyl-3-oxopropanoate ⇌ 2-Oxoglutarate + (S)-3-aminoisobutyric acid  (mitochondrion)
   Genes: 100765485

9. isoleucine transaminase, mitochondrial, EC 2.6.1.42
   2-Oxoglutarate + L-isoleucine ⇌ L-glutamate(1-) + 3-methyl-2-oxopentanoate  (mitochondrion)
   Genes: 100752344

10. 2-oxoisovalerate dehydrogenase (acylating; 3-methyl-2-oxopentanoate), mitochondrial, EC 1.2.1, 1.2.1.25
   NAD(1-) + CoA + 3-methyl-2-oxopentanoate → NADH(2-) + CO2 + 2-methylbutanoyl-CoA(4-)  (mitochondrion)
   Genes: (100759869) and (100774277) and (100774234) and (100689437) or (100774234) and (100774277) and (100759869) and (100774281)

11. acyl-CoA dehydrogenase (2-methylbutanoyl-CoA), mitochondrial, EC 1.3.99.3
   FAD + 2-methylbutanoyl-CoA(4-) → FADH2 + 2-methylcrotonoyl-CoA(4-)  (mitochondrion)
   Genes: (100766828) or (100774097) or (100763159)

12. 2-Methylprop-2-enoyl-CoA (2-Methylbut-2-enoyl-CoA), mitochondrial, EC 4.2.1.17
   H2O + 2-methylcrotonoyl-CoA(4-) ⇌ (2S,3S)-3-hydroxy-2-methylbutanoyl-CoA(4-)  (mitochondrion)
   Genes: (100754654) or (100757947 and 100758239) or (100754698)

13. 3-hydroxyacyl-CoA dehydrogenase (2-Methylacetoacetyl-CoA), mitochondrial, EC 1.1.1.178, 1.1.1.35
   NAD(1-) + (2S,3S)-3-hydroxy-2-methylbutanoyl-CoA(4-) ⇌ H+ + NADH(2-) + 2-methylacetoacetyl-CoA(4-)  (mitochondrion)
   Genes: 100757689

14. acetyl-CoA C-acetyltransferase, mitochondrial, EC 2.3.1.16, 2.3.1.9
   CoA + 2-methylacetoacetyl-CoA(4-) ⇌ Propanoyl-CoA + Acetyl-CoA  (mitochondrion)
   Genes: 100770936

15. Propionyl-CoA carboxylase, mitochondrial, EC 6.4.1.3
   ATP(4-) + Propanoyl-CoA + Bicarbonate → H+ + ADP(3-) + (S)-methylmalonyl-CoA(5-) + phosphate  (mitochondrion)
   Genes: 100759926 and 100765530

16. RE2453
   ATP(4-) + Bicarbonate + 2-methylcrotonoyl-CoA(4-) ⇌ H+ + ADP(3-) + phosphate + 2-methylglutaconyl-CoA  (mitochondrion)
   Genes: (100756739) or (100771229)

17. RE2454
   H2O + 2-methylglutaconyl-CoA ⇌ H+ + CoA + 2-methylglutaconic acid  (mitochondrion)
   Genes: (100756739) or (100771229)

18. methylcrotonoyl-CoA carboxylase, mitochondrial, EC 6.4.1.4
   ATP(4-) + Bicarbonate + 3-methylbut-2-enoyl-CoA(4-); 3-Methylcrotonyl-CoA ⇌ H+ + ADP(3-) + phosphate + trans-3-methylglutaconyl-CoA(5-)  (mitochondrion)
   Genes: 100771229 and 100756739

19. methylglutaconyl-CoA hydratase (reversible), mitochondrial, EC 4.2.1.18
   H2O + trans-3-methylglutaconyl-CoA(5-) ⇌ (3S)-3-hydroxy-3-methylglutaryl-CoA(5-)  (mitochondrion)
   Genes: 100774025

20. Methylmalonyl-CoA decarboxylase, mitochondrial, EC 4.1.1.41, 4.1.1.9
   H+ + (S)-methylmalonyl-CoA(5-) → Propanoyl-CoA + CO2  (mitochondrion)
   Genes: 100759191

21. methylmalonyl-CoA epimerase/racemase, EC 5.1.99.1
   (R)-methylmalonyl-CoA(5-) ⇌ (S)-methylmalonyl-CoA(5-)  (mitochondrion)
   Genes: 100763022

22. (S)-Methylmalonyl-CoA hydrolase Propanoate metabolism EC:3.1.2.17
   H2O + (S)-methylmalonyl-CoA(5-) → H+ + CoA + Methylmalonate  (mitochondrion)

23. (S)-Methylmalonate semialdehyde:NAD+ oxidoreductase Valine, leucine and isoleucine degradation EC:1.2.1.3
   H2O + NAD(1-) + 2-methyl-3-oxopropanoate ⇌ 2 H+ + NADH(2-) + Methylmalonate  (mitochondrion)
   Genes: (100756509) or (100772225) or (100757658) or (100758951) or (100765516)

24. 3-hydroxyisobutyrate dehydrogenase, mitochondrial, EC 1.1.1.31
   NAD(1-) + 3-Hydroxy-2-methylpropanoate ⇌ H+ + NADH(2-) + 2-methyl-3-oxopropanoate  (mitochondrion)
   Genes: 100760581

25. methylmalonate-semialdehyde dehydrogenase, EC 1.2.1.27
   NAD(1-) + CoA + 2-methyl-3-oxopropanoate → NADH(2-) + Propanoyl-CoA + CO2  (mitochondrion)
   Genes: 100754996

26. malonate-semialdehyde dehydrogenase (acetylating), mitochondrial, EC 1.2.1.18
   NAD(1-) + CoA + 2-methyl-3-oxopropanoate → H+ + NADH(2-) + (R)-methylmalonyl-CoA(5-)  (mitochondrion)

27. methylmalonyl-CoA mutase, EC 5.4.99.2
   (R)-methylmalonyl-CoA(5-) ⇌ Succinyl-CoA  (mitochondrion)
   Genes: 100765277

28. 3-oxoacid CoA-transferase, EC 2.8.3.5
   acetoacetate + Succinyl-CoA ⇌ Acetoacetyl-CoA + Succinate  (mitochondrion)
   Genes: (100766113) or (100771204) or (100772647)

29. leucine transaminase, mitochondrial, EC 2.6.1.42, 2.6.1.6, 2.6.1.67
   2-Oxoglutarate + L-leucine ⇌ L-glutamate(1-) + 4-methyl-2-oxopentanoate  (mitochondrion)
   Genes: 100752344

30. 2-oxoisovalerate dehydrogenase (acylating; 4-methyl-2-oxopentaoate), mitochondrial, EC 1.2.1, 1.2.1.25
   NAD(1-) + CoA + 4-methyl-2-oxopentanoate → NADH(2-) + CO2 + Isovaleryl-CoA  (mitochondrion)
   Genes: (100759869) and (100774277) and (100774234) and (100689437) or (100774234) and (100774277) and (100759869) and (100774281)

31. acyl-CoA dehydrogenase (isovaleryl-CoA), mitochondrial, EC 1.3.8.4, 1.3.8.7, 1.3.99.10
   FAD + Isovaleryl-CoA → FADH2 + 3-methylbut-2-enoyl-CoA(4-); 3-Methylcrotonyl-CoA  (mitochondrion)
   Genes: (100759847) or (100763159)

32. valine transaminase, mitochondiral
   2-Oxoglutarate + L-valine ⇌ L-glutamate(1-) + 3-methyl-2-oxobutanoate  (mitochondrion)
   Genes: 100752344

33. 2-oxoisovalerate dehydrogenase (acylating; 3-methyl-2-oxobutanoate), mitochondrial, EC 1.2.1.25
   NAD(1-) + CoA + 3-methyl-2-oxobutanoate → NADH(2-) + CO2 + isobutyryl-CoA(4-)  (mitochondrion)
   Genes: (100759869) and (100774277) and (100774234) and (100689437) or (100774234) and (100774277) and (100759869) and (100774281)

34. acyl-CoA dehydrogenase (isobutyryl-CoA), mitochondrial, EC 1.3.8, 1.3.99.3
   FAD + isobutyryl-CoA(4-) → FADH2 + Methacrylyl-CoA(4-); 2-Methylprop-2-enoyl-CoA  (mitochondrion)
   Genes: (100751213) or (100766828)

35. 3-hydroxyacyl-CoA dehydratase (3-hydroxyisobutyryl-CoA) (mitochondria), EC 4.2.1.17
   H2O + Methacrylyl-CoA(4-); 2-Methylprop-2-enoyl-CoA ⇌ (S)-3-hydroxyisobutyryl-CoA(4-)  (mitochondrion)
   Genes: (100754654) or (100757947 and 100758239) or 100754698

36. 3-hydroxyisobutyryl-CoA hydrolase, mitochondrial, EC 3.1.2.4
   H2O + (S)-3-hydroxyisobutyryl-CoA(4-) → H+ + CoA + 3-Hydroxy-2-methylpropanoate  (mitochondrion)
   Genes: 100759780

37. RE3326
   isobutyryl-CoA(4-) + dihydrolipoamide ⇌ CoA + S-(2-Methylpropanoyl)-dihydrolipoamide  (mitochondrion)